One subsystem of GintestinalisAssemblageBGS (maureencarey/paradigm), a genome-scale metabolic model of an organism or community that the file does not name: 53 reactions and 7 genes.
The model file names no subsystems; reactions are grouped by the subsystem or pathway that their identifiers have in BiGG, VMH, KEGG or MetaCyc, so a group may be only a fragment of its pathway.

1. Acylphosphatase (C14:0)
   H2O + Tetradecanoyl-phosphate (n-C14:0) -> 2 H+ + Phosphate + Tetradecanoate (n-C14:0)  (cytoplasm)
   Genes: GL50581_1470-t26_1-p1

2. 2-acyl-glycerophospho-ethanolamine acyltransferase (n-C14:0)
   2-Acyl-sn-glycero-3-phosphoethanolamine (n-C14:0) + ATP + Tetradecanoate (n-C14:0) -> AMP + Phosphatidylethanolamine (ditetradecanoyl, n-C14:0) + Diphosphate  (cytoplasm)
   Genes: GL50581_2104-t26_1-p1 or GL50581_2829-t26_1-p1

3. 2-acyl-glycerophospho-glycerol acyltransferase (n-C14:0)
   2-Acyl-sn-glycero-3-phosphoglycerol (n-C14:0) + ATP + Tetradecanoate (n-C14:0) -> AMP + Phosphatidylglycerol (ditetradecanoyl, n-C14:0) + Diphosphate  (cytoplasm)
   Genes: GL50581_2104-t26_1-p1 or GL50581_2829-t26_1-p1

4. Acylphosphatase (C16:0)
   H2O + Hexadecanoyl-phosphate (n-C16:0) -> 2 H+ + Hexadecanoate (n-C16:0) + Phosphate  (cytoplasm)
   Genes: GL50581_1470-t26_1-p1

5. 2-acyl-glycerophospho-ethanolamine acyltransferase (n-C16:0), EC 2.3.1.40
   2-Acyl-sn-glycero-3-phosphoethanolamine (n-C16:0) + ATP + Hexadecanoate (n-C16:0) -> AMP + Phosphatidylethanolamine (dihexadecanoyl, n-C16:0) + Diphosphate  (cytoplasm)
   Genes: GL50581_2104-t26_1-p1 or GL50581_2829-t26_1-p1

6. 2-acyl-glycerophospho-glycerol acyltransferase (n-C16:0)
   2-Acyl-sn-glycero-3-phosphoglycerol (n-C16:0) + ATP + Hexadecanoate (n-C16:0) -> AMP + Phosphatidylglycerol (dihexadecanoyl, n-C16:0) + Diphosphate  (cytoplasm)
   Genes: GL50581_2104-t26_1-p1 or GL50581_2829-t26_1-p1

7. Acylphosphatase (C16:1)
   H2O + Hexadecanoyl-phosphate (n-C16:1) -> 2 H+ + Hexadecenoate (n-C16:1) + Phosphate  (cytoplasm)
   Genes: GL50581_1470-t26_1-p1

8. 2-acyl-glycerophospho-glycerol acyltransferase (n-C16:1)
   2-Acyl-sn-glycero-3-phosphoglycerol (n-C16:1) + ATP + Hexadecenoate (n-C16:1) -> AMP + Phosphatidylglycerol (dihexadec-9-enoyl, n-C16:1) + Diphosphate  (cytoplasm)
   Genes: GL50581_2104-t26_1-p1 or GL50581_2829-t26_1-p1

9. 2-acyl-glycerophospho-ethanolamine acyltransferase (n-C16:1)
   2-Acyl-sn-glycero-3-phosphoethanolamine (n-C16:1) + ATP + Hexadecenoate (n-C16:1) -> AMP + Phosphatidylethanolamine (dihexadec-9enoyl, n-C16:1) + Diphosphate  (cytoplasm)
   Genes: GL50581_2104-t26_1-p1 or GL50581_2829-t26_1-p1

10. CDP-diacylglycerol synthetase (n-C16:1), EC 2.7.7.41
   CTP + H+ + 1,2-dihexadec-9-enoyl-sn-glycerol 3-phosphate -> CDP-1,2-dihexadec-9-enoylglycerol + Diphosphate  (cytoplasm)
   Genes: GL50581_2649-t26_1-p1

11. Phosphatidylserine decarboxylase (n-C12:0), EC 4.1.1.65
   H+ + Phosphatidylserine (didodecanoyl, n-C12:0) -> CO2 + Phosphatidylethanolamine (didodecanoyl, n-C12:0)  (cytoplasm)
   Genes: GL50581_1294-t26_1-p1

12. Phosphatidylserine decarboxylase (n-C16:0), EC 4.1.1.65
   H+ + Phosphatidylserine (dihexadecanoyl, n-C16:0) -> CO2 + Phosphatidylethanolamine (dihexadecanoyl, n-C16:0)  (cytoplasm)
   Genes: GL50581_1294-t26_1-p1

13. 1-acylglycerophosphoethanolamine O-acyltransferase (18:0/18:3(5Z,12Z,15Z))
   1-Acyl-sn-glycero-3-phosphoethanolamine (n-C18:0) + Pinolenyl-coa -> CoA + Phosphatidylethanolamine (18:0/18:3(5Z,9Z,12Z))  (cytoplasm)
   Genes: GL50581_162-t26_1-p1

14. 1-acylglycerophosphoethanolamine O-acyltransferase (18:1(9Z)/18:2(9Z,12Z))
   1-Acyl-sn-glycero-3-phosphoethanolamine (18:1(9Z)) + Linoleic coenzyme A -> CoA + Phosphatidylethanolamine (18:1(9Z)/18:2(9Z,12Z))  (cytoplasm)
   Genes: GL50581_162-t26_1-p1

15. 1-acylglycerophosphoethanolamine O-acyltransferase (18:1(9Z)/18:3(5Z,12Z,15Z))
   1-Acyl-sn-glycero-3-phosphoethanolamine (18:1(9Z)) + Pinolenyl-coa -> CoA + Phosphatidylethanolamine (18:1(9Z)/18:3(5Z,9Z,12Z))  (cytoplasm)
   Genes: GL50581_162-t26_1-p1

16. CDP-diacylglycerol synthetase (18:1(9Z)/16:0)
   CTP + 3 H+ + 1-(9Z)-octadecenoyl,2-hexadecanoyl-sn-glycerol 3-phosphate -> CDP-1-(11Z)-octadecenoyl,2-hexadecanoyl-sn-glycerol + Diphosphate  (cytoplasm)
   Genes: GL50581_2649-t26_1-p1

17. Phosphatidylglycerolphosphate synthase (18:1(9Z)/16:0)
   CDP-1-(11Z)-octadecenoyl,2-hexadecanoyl-sn-glycerol + Glycerol 3-phosphate -> CMP + Phosphatidylglycerophosphate (1-(9Z)-octadecenoyl,2-hexadecanoyl, 18:1(9Z)/16:0)  (cytoplasm)
   Genes: GL50581_4006-t26_1-p1

18. CDP-diacylglycerol synthetase (n-C12:0), EC 2.7.7.41
   CTP + H+ + 1,2-didodecanoyl-sn-glycerol 3-phosphate -> CDP-1,2-didodecanoylglycerol + Diphosphate  (cytoplasm)
   Genes: GL50581_2649-t26_1-p1

19. CDP-diacylglycerol synthetase (n-C14:1), EC 2.7.7.41
   CTP + H+ + 1,2-ditetradec-7-enoyl-sn-glycerol 3-phosphate -> CDP-1,2-ditetradec-7-enoylglycerol + Diphosphate  (cytoplasm)
   Genes: GL50581_2649-t26_1-p1

20. CDP-diacylglycerol synthetase (n-C16:0), EC 2.7.7.41
   CTP + H+ + 1,2-dihexadecanoyl-sn-glycerol 3-phosphate -> CDP-1,2-dihexadecanoylglycerol + Diphosphate  (cytoplasm)
   Genes: GL50581_2649-t26_1-p1

21. Phosphatidylglycerol synthase (n-C16:0), EC 2.7.8.5
   CDP-1,2-dihexadecanoylglycerol + Glycerol 3-phosphate -> CMP + H+ + Phosphatidylglycerophosphate (dihexadecanoyl, n-C16:0)  (cytoplasm)
   Genes: GL50581_4006-t26_1-p1

22. Phosphatidylserine decarboxylase (n-C14:0)
   H+ + Phosphatidylserine (ditetradecanoyl, n-C14:0) -> CO2 + Phosphatidylethanolamine (ditetradecanoyl, n-C14:0)  (cytoplasm)
   Genes: GL50581_1294-t26_1-p1

23. Phosphatidylserine decarboxylase (n-C16:1), EC 4.1.1.65
   H+ + Phosphatidylserine (dihexadec-9-enoyl, n-C16:1) -> CO2 + Phosphatidylethanolamine (dihexadec-9enoyl, n-C16:1)  (cytoplasm)
   Genes: GL50581_1294-t26_1-p1

24. 1-acylglycerophosphoethanolamine O-acyltransferase (18:1(11Z)/18:1(9Z))
   1-Acyl-sn-glycero-3-phosphoethanolamine (18:1(11Z)) + (9Z)-octadecenoyl-coa -> CoA + Phosphatidylethanolamine (18:1(11Z)/18:1(9Z))  (cytoplasm)
   Genes: GL50581_162-t26_1-p1

25. Acylphosphatase (C14:1)
   H2O + Tetradecanoyl-phosphate (n-C14:1) -> 2 H+ + Phosphate + Tetradecenoate (n-C14:1)  (cytoplasm)
   Genes: GL50581_1470-t26_1-p1

26. 2-acyl-glycerophospho-glycerol acyltransferase (n-C14:1)
   2-Acyl-sn-glycero-3-phosphoglycerol (n-C14:1) + ATP + Tetradecenoate (n-C14:1) -> AMP + Phosphatidylglycerol (ditetradec-7-enoyl, n-C14:1) + Diphosphate  (cytoplasm)
   Genes: GL50581_2104-t26_1-p1 or GL50581_2829-t26_1-p1

27. 2-acyl-glycerophospho-ethanolamine acyltransferase (n-C14:1)
   2-Acyl-sn-glycero-3-phosphoethanolamine (n-C14:1) + ATP + Tetradecenoate (n-C14:1) -> AMP + Phosphatidylethanolamine (ditetradec-7-enoyl, n-C14:1) + Diphosphate  (cytoplasm)
   Genes: GL50581_2104-t26_1-p1 or GL50581_2829-t26_1-p1

28. CDP-diacylglycerol synthetase (n-C14:0), EC 2.7.7.41
   CTP + H+ + 1,2-ditetradecanoyl-sn-glycerol 3-phosphate -> CDP-1,2-ditetradecanoylglycerol + Diphosphate  (cytoplasm)
   Genes: GL50581_2649-t26_1-p1

29. Phosphatidylserine decarboxylase (n-C18:1), EC 4.1.1.65
   H+ + Phosphatidylserine (dioctadec-11-enoyl, n-C18:1) -> CO2 + Phosphatidylethanolamine (dioctadec-11-enoyl, n-C18:1)  (cytoplasm)
   Genes: GL50581_1294-t26_1-p1

30. 1-acylglycerophosphoethanolamine O-acyltransferase (18:1(11Z)/18:2(9Z,12Z))
   1-Acyl-sn-glycero-3-phosphoethanolamine (18:1(11Z)) + Linoleic coenzyme A -> CoA + Phosphatidylethanolamine (18:1(11Z)/18:2(9Z,12Z))  (cytoplasm)
   Genes: GL50581_162-t26_1-p1

31. 1-acylglycerophosphoethanolamine O-acyltransferase (18:1(11Z)/18:3(5Z,12Z,15Z))
   1-Acyl-sn-glycero-3-phosphoethanolamine (18:1(11Z)) + Pinolenyl-coa -> CoA + Phosphatidylethanolamine (18:1(11Z)/18:3(5Z,9Z,12Z))  (cytoplasm)
   Genes: GL50581_162-t26_1-p1

32. 1-acylglycerophosphoethanolamine O-acyltransferase (18:1(11Z)/18:4(5Z,9Z,12Z,15Z))
   1-Acyl-sn-glycero-3-phosphoethanolamine (18:1(11Z)) + Coniferonyl-coa -> CoA + Phosphatidylethanolamine (18:1(11Z)/18:4(5Z,9Z,12Z,15Z))  (cytoplasm)
   Genes: GL50581_162-t26_1-p1

33. 1-acylglycerophosphoethanolamine O-acyltransferase (18:2(9Z,12Z)/18:3(5Z,12Z,15Z))
   1-Acyl-sn-glycero-3-phosphoethanolamine (18:2(9Z,12Z)) + Pinolenyl-coa -> CoA + Phosphatidylethanolamine (18:2(9Z,12Z)/18:3(5Z,9Z,12Z))  (cytoplasm)
   Genes: GL50581_162-t26_1-p1

34. CDP-diacylglycerol synthetase (18:1(11Z)/16:0)
   CTP + 3 H+ + 1-(11Z)-octadecenoyl,2-hexadecanoyl-sn-glycerol 3-phosphate -> CDP-1-(9Z)-octadecenoyl,2-hexadecanoyl-sn-glycerol + Diphosphate  (cytoplasm)
   Genes: GL50581_2649-t26_1-p1

35. Phosphatidylglycerolphosphate synthase (18:1(11Z)/16:0)
   CDP-1-(9Z)-octadecenoyl,2-hexadecanoyl-sn-glycerol + Glycerol 3-phosphate -> CMP + Phosphatidylglycerophosphate (1-(11Z)-octadecenoyl,2-hexadecanoyl, 18:1(11Z)/16:0)  (cytoplasm)
   Genes: GL50581_4006-t26_1-p1

36. Acylphosphatase (C12:0)
   Dodecanoly-phosphate (n-C12:0) + H2O -> Dodecanoate (n-C12:0) + 2 H+ + Phosphate  (cytoplasm)
   Genes: GL50581_1470-t26_1-p1

37. 2-acyl-glycerophospho-glycerol acyltransferase (n-C12:0)
   2-Acyl-sn-glycero-3-phosphoglycerol (n-C12:0) + ATP + Dodecanoate (n-C12:0) -> AMP + Phosphatidylglycerol (didodecanoyl, n-C12:0) + Diphosphate  (cytoplasm)
   Genes: GL50581_2104-t26_1-p1 or GL50581_2829-t26_1-p1

38. 2-acyl-glycerophospho-ethanolamine acyltransferase (n-C12:0)
   2-Acyl-sn-glycero-3-phosphoethanolamine (n-C12:0) + ATP + Dodecanoate (n-C12:0) -> AMP + Phosphatidylethanolamine (didodecanoyl, n-C12:0) + Diphosphate  (cytoplasm)
   Genes: GL50581_2104-t26_1-p1 or GL50581_2829-t26_1-p1

39. Acylphosphatase (C18:0)
   H2O + Octadecanoyl-phosphate (n-C18:0) -> 2 H+ + Octadecanoate (n-C18:0) + Phosphate  (cytoplasm)
   Genes: GL50581_1470-t26_1-p1

40. 2-acyl-glycerophospho-glycerol acyltransferase (n-C18:0)
   2-Acyl-sn-glycero-3-phosphoglycerol (n-C18:0) + ATP + Octadecanoate (n-C18:0) -> AMP + Phosphatidylglycerol (dioctadecanoyl, n-C18:0) + Diphosphate  (cytoplasm)
   Genes: GL50581_2104-t26_1-p1 or GL50581_2829-t26_1-p1

41. 2-acyl-glycerophospho-ethanolamine acyltransferase (n-C18:0), EC 2.3.1.40
   2-Acyl-sn-glycero-3-phosphoethanolamine (n-C18:0) + ATP + Octadecanoate (n-C18:0) -> AMP + Phosphatidylethanolamine (dioctadecanoyl, n-C18:0) + Diphosphate  (cytoplasm)
   Genes: GL50581_2104-t26_1-p1 or GL50581_2829-t26_1-p1

42. Acylphosphatase (C18:1)
   H2O + Octadecanoyl-phosphate (n-C18:1) -> 2 H+ + Octadecenoate (n-C18:1) + Phosphate  (cytoplasm)
   Genes: GL50581_1470-t26_1-p1

43. 2-acyl-glycerophospho-ethanolamine acyltransferase (n-C18:1)
   2-Acyl-sn-glycero-3-phosphoethanolamine (n-C18:1) + ATP + Octadecenoate (n-C18:1) -> AMP + Phosphatidylethanolamine (dioctadec-11-enoyl, n-C18:1) + Diphosphate  (cytoplasm)
   Genes: GL50581_2104-t26_1-p1 or GL50581_2829-t26_1-p1

44. 2-acyl-glycerophospho-glycerol acyltransferase (n-C18:1)
   2-Acyl-sn-glycero-3-phosphoglycerol (n-C18:1) + ATP + Octadecenoate (n-C18:1) -> AMP + Phosphatidylglycerol (dioctadec-11-enoyl, n-C18:1) + Diphosphate  (cytoplasm)
   Genes: GL50581_2104-t26_1-p1 or GL50581_2829-t26_1-p1

45. CDP-diacylglycerol synthetase (n-C18:0), EC 2.7.7.41
   CTP + H+ + 1,2-dioctadecanoyl-sn-glycerol 3-phosphate -> CDP-1,2-dioctadecanoylglycerol + Diphosphate  (cytoplasm)
   Genes: GL50581_2649-t26_1-p1

46. CDP-diacylglycerol synthetase (n-C18:1), EC 2.7.7.41
   CTP + H+ + 1,2-dioctadec-11-enoyl-sn-glycerol 3-phosphate -> CDP-1,2-dioctadec-11-enoylglycerol + Diphosphate  (cytoplasm)
   Genes: GL50581_2649-t26_1-p1

47. Phosphatidylserine decarboxylase (n-C18:0), EC 4.1.1.65
   H+ + Phosphatidylserine (dioctadecanoyl, n-C18:0) -> CO2 + Phosphatidylethanolamine (dioctadecanoyl, n-C18:0)  (cytoplasm)
   Genes: GL50581_1294-t26_1-p1

48. 1-acylglycerophosphoethanolamine O-acyltransferase (18:0/18:1(9Z))
   1-Acyl-sn-glycero-3-phosphoethanolamine (n-C18:0) + (9Z)-octadecenoyl-coa -> CoA + Phosphatidylethanolamine (18:0/18:1(9Z))  (cytoplasm)
   Genes: GL50581_162-t26_1-p1

49. 1-acylglycerophosphoethanolamine O-acyltransferase (18:0/18:2(9Z,12Z))
   1-Acyl-sn-glycero-3-phosphoethanolamine (n-C18:0) + Linoleic coenzyme A -> CoA + Phosphatidylethanolamine (18:0/18:2(9Z,12Z))  (cytoplasm)
   Genes: GL50581_162-t26_1-p1

50. 1-acylglycerophosphoethanolamine O-acyltransferase (18:0/18:4(5Z,9Z,12Z,15Z))
   1-Acyl-sn-glycero-3-phosphoethanolamine (n-C18:0) + Coniferonyl-coa -> CoA + Phosphatidylethanolamine (18:0/18:4(5Z,9Z,12Z,15Z))  (cytoplasm)
   Genes: GL50581_162-t26_1-p1

51. 1-acylglycerophosphoethanolamine O-acyltransferase (18:1(9Z)/18:1(9Z))
   1-Acyl-sn-glycero-3-phosphoethanolamine (18:1(9Z)) + (9Z)-octadecenoyl-coa -> CoA + Phosphatidylethanolamine (18:1(9Z)/18:1(9Z))  (cytoplasm)
   Genes: GL50581_162-t26_1-p1

52. 1-acylglycerophosphoethanolamine O-acyltransferase (18:1(9Z)/18:4(5Z,9Z,12Z,15Z))
   1-Acyl-sn-glycero-3-phosphoethanolamine (18:1(9Z)) + Coniferonyl-coa -> CoA + Phosphatidylethanolamine (18:1(9Z)/18:4(5Z,9Z,12Z,15Z))  (cytoplasm)
   Genes: GL50581_162-t26_1-p1

53. Glycerol 3 phosphate dehydrogenase  NAD, EC 1.1.1.94, 1.1.1.8
   Dihydroxyacetone phosphate + H+ + NADH -> Glycerol 3-phosphate + NAD+  (cytoplasm)

Subsystem: Glycerophospholipid metabolism